# Cardiolipin Biosynthesis CL(18:2(9Z,12Z)/22:5(4Z,7Z,10Z,13Z,16Z)/16:1(9Z)/22:6(4Z,7Z,10Z,13Z,16Z,19Z)) (SMP0218536)

Organism: Homo sapiens
Category: Metabolite Pathway / Metabolic

## Summary
Cardiolipin (CL) is an important component of the inner mitochondrial membrane where it constitutes about 20% of the total lipid composition. It is essential for the optimal function of numerous enzymes that are involved in mitochondrial energy metabolism (Wikipedia). Cardiolipin biosynthesis occurs mainly in the mitochondria, but there also exists an alternative synthesis route for CDP-diacylglycerol that takes place in the endoplasmic reticulum. This second route may supplement this pathway. All membrane-localized enzymes are coloured dark green in the image. First, dihydroxyacetone phosphate (or glycerone phosphate) from glycolysis is used by the cytosolic enzyme glycerol-3-phosphate dehydrogenase [NAD(+)] to synthesize sn-glycerol 3-phosphate. Second, the mitochondrial outer membrane enzyme glycerol-3-phosphate acyltransferase esterifies an acyl-group to the sn-1 position of sn-glycerol 3-phosphate to form 1-acyl-sn-glycerol 3-phosphate (lysophosphatidic acid or LPA). Third, the enzyme 1-acyl-sn-glycerol-3-phosphate acyltransferase converts LPA into phosphatidic acid (PA or 1,2-diacyl-sn-glycerol 3-phosphate) by esterifying an acyl-group to the sn-2 position of the glycerol backbone. PA is then transferred to the inner mitochondrial membrane to continue cardiolipin synthesis. Fourth, magnesium-dependent phosphatidate cytidylyltransferase catalyzes the conversion of PA into CDP-diacylglycerol. Fifth, CDP-diacylglycerol--glycerol-3-phosphate 3-phosphatidyltransferase synthesizes phosphatidylglycerophosphate (PGP). Sixth, phosphatidylglycerophosphatase and protein-tyrosine phosphatase dephosphorylates PGP to form phosphatidylglycerol (PG). Last, cardiolipin synthase catalyzes the synthesis of cardiolipin by transferring a phosphatidyl group from a second CDP-diacylglycerol to PG. It requires a divalent metal cation cofactor.

## References
PMID 16678169, PMID 21173190, PMID 22409430, PMID 18238778, PMID 16460752, PMID 24549054, PMID 7772607, PMID 14702039, PMID 17974005